Isolated in Homo sapiens
Subsystem of blankName (saracardoso/Metabolic_Models), a genome-scale metabolic model of Homo sapiens. It holds 21 reactions and 474 genes.

1. MAR08643, EC 3.1.1.1, 3.1.1.84, 3.1.1.56
   cocaine + H2O -> benzoate + ecgonine-methyl ester + H+  (cytosol)
   Genes: CES5A or CES3 or CES2 or CES1 Closed in the default model.

2. MAR08645, EC 3.1.1.84
   cocaine + H2O -> benzoate + ecgonine-methyl ester + H+  (endoplasmic reticulum)
   Genes: CES2

3. MAR09465, EC 3.2.1.10
   H2O + isomaltose -> 2 glucose  (extracellular)
   Genes: SI
   Evidence: PMID 17194452 Closed in the default model.

4. MAR09474, EC 2.1.1.6
   hippurate + SAM -> H+ + O-methylhippurate + SAH  (cytosol)
   Genes: COMT or LRRC51 or TOMT
   Evidence: PMID 4436409

5. MAR09483, EC 3.4.21.59
   2 H2O + kinetensin -> kinetensin 1-3 + kinetensin 4-8 + leucine  (extracellular)
   Genes: TPSD1 or TPSAB1 or TPSB2
   Evidence: PMID 1800960

6. MAR09801, EC 2.7.1.81
   GTP + L-hydroxylysine <-> GDP + 5-Phosphonooxy-L-lysine  (cytosol)
   Genes: HYKK

7. MAR09807, EC 4.2.3.134
   H2O + 5-Phosphonooxy-L-lysine -> 2-aminoadipate 6-semialdehyde + H+ + NH3 + Pi  (cytosol)
   Genes: PHYKPL

8. MAR09556, EC 3.2.1.23
   H2O + lactose-6-phosphate -> lactose + Pi  (extracellular)
   Genes: LCT and GLB1L and GLB1 and TMPPE
   Evidence: PMID 3109378 Closed in the default model.

9. MAR09561
   H2O + retinyl palmitate -> H+ + palmitate + retinol  (extracellular)
   Genes: CLPS
   Evidence: PMID 10769148, 8017323

10. MAR09571, EC 2.3.2.2
   gamma-glutamyl-beta-cyanoalanine + H2O -> glutamate + H+ + L-3-cyanoalanine  (extracellular)
   Genes: GGT5 or GGT1 or GGTLC2 or GGT7 or GGT2P or GGT6 or GGTLC3
   Evidence: PMID 1968061 Closed in the default model.

11. MAR09572, EC 2.3.2.2
   glutamate + 2 H+ + L-3-cyanoalanine -> CO2 + gamma-glutamyl-3-aminopropiononitrile + H2O  (extracellular)
   Genes: GGT5 or GGT1 or GGTLC2 or GGT7 or GGT2P or GGT6 or GGTLC3
   Evidence: PMID 1968061 Closed in the default model.

12. Formation of Alanylalanine, EC 6.3.2.4
   ATP + 2 D-alanine -> ADP + H+ + Pi + D-alanyl-D-alanine  (cytosol) Closed in the default model.

13. Hydrolysis of Alanylalanine
   H2O + D-alanyl-D-alanine -> 2 alanine  (cytosol)
   Genes: CNDP2 or CNDP1
   Evidence: PMID 6993048, 4652039, 4919261, 20178671, 12473676 Closed in the default model.

14. MAR09488, EC 2.7.11.19
   2 [phosphorylase B] + 4 ATP -> [phosphorylase A] + 4 ADP  (cytosol)
   Genes: (PHKA1 and PHKB and PHKG1) or PHKA2 or CALM2 or PHKG2 or CALM3 or CALM1

15. MAR09489, EC 3.1.3.17
   [phosphorylase A] + 4 H2O -> 2 [phosphorylase B] + 4 H+ + 4 Pi  (cytosol)

16. MAR09493, EC 2.7.11.18
   MAM00190c + ATP -> [myosin light chain]-phosphate + ADP  (cytosol)
   Genes: MYLK or MYLK2 or OBSL1 or MYLK3 or MYLK4 Closed in the default model.

17. MAR09494, EC 3.1.3.53
   [myosin light chain]-phosphate + H2O -> MAM00190c + H+ + Pi  (cytosol) Closed in the default model.

18. MAR09516, EC 3.1.3.43
   [pyruvate dehydrogenase (acetyl transferring)]-phosphate + H2O -> [pyruvate dehydrogenase (acetyl transferring)] + Pi  (cytosol)
   Genes: PDP1 or PDP2

19. MAR09517, EC 2.7.11.2
   [pyruvate dehydrogenase (acetyl transferring)] + ATP -> [pyruvate dehydrogenase (acetyl transferring)]-phosphate + ADP + H+  (cytosol)
   Genes: PDK4 or PDK2 or PDK3 or PDK1

20. MAR09577, EC 2.7.11.1, 2.7.11.8, 2.7.11.9, 2.7.11.10, 2.7.11.11, 2.7.11.12, 2.7.11.13, 2.7.11.17, 2.7.11.21, 2.7.11.22, 2.7.11.24, 2.7.11.25, 2.7.11.30, 2.7.12.1, 2.7.12.2
   [protein] + ATP -> ADP + phosphoprotein  (cytosol)
   Genes: (TGFBR1 and TGFBR2) or (IKBKB and CHUK) or (TRPM7 and TRPM6) or (CSNK2A2 and CSNK2A1) or (CDK8 and CDK19) or (RAF1 and BRAF) or CAMKK1 or PRKAR2B or MAP3K14 or MAP3K9 or CDKL3 or MARK4 or CDKL5 or CAMK1G or CDK11A or DYRK4 or MAP4K3 or MAP4K5 or CLK1 or PRKCH or VRK2 or MAP2K3 or DAPK2 or TRIO or MAPK9 or EIF2AK2 or CDK14 or CAMK2B or RIOK2 or CDK17 or WNK1 or HIPK2 or PKN2 or MAP2K4 or SLK or PRKCQ or CDK13 or PRKCZ or ROCK1 or MAST4 or MAPK6 or TESK2 or CSNK2A2 or CAMK2A or MAP4K4 or RPS6KA2 or MYO3B or PRKACA or RPS6KA6 or SPEG or MARK2 or STK10 or MAP3K13 or NUAK1 or MARK3 or MAP2K7 or PAK3 or ARAF or MKNK1 or MOK or STK17B or ULK2 or MAP3K4 or MAST2 or EIF2AK1 or NLK or AURKA or MAPKAPK5 or IRAK3 or MAP3K20 or MAP3K1 or MYO3A or SRPK1 or CDC7 or MAST3 or MKNK2 or MAPK1 or CDKL1 or VRK1 or RPS6KA5 or SGK2 or STK4 or CSNK2A1 or PAK5 or RIOK3 or PIM2 or CDK16 or STK24 or MAPK3 or SGK3 or RIPK2 or STK3 or MAP4K1 or DMPK or VRK3 or AURKC or DYRK1B or AKT2 or PRKD2 or MAST1 or CDK6 or PRKAG2 or LIMK1 or TESK1 or MAPK8 or BMPR1A or MAP3K8 or RPS6KB1 or PRKAR1A or MAP2K6 or MAPK10 or HIPK3 or CAMKK2 or MAK or MAPK14 or STK38 or CILK1 or PRP4K or TTK or CERT1 or CLK4 or CSNK1A1 or PRKAR2A or NEK11 or MAPKAPK3 or ACVR2B or NEK4 or ACVR1 or STK16 or PASK or STK25 or PRKD3 or AAK1 or MARK1 or AKT3 or CDK18 or NEK2 or RPS6KA1 or STK11 or SGK1 or NEK6 or NEK9 or MASTL or ACVR2A or CIT or PKN1 or CDK2 or ACVR1C or RIOK1 or GTF2F1 or STK35 or WNK4 or PRKCG or MAP2K2 or DYRK2 or PKMYT1 or EIF2AK4 or RIPK3 or PRKCSH or STK33 or PAK4 or MAP3K10 or PNCK or LATS1 or PRKAB2 or PRKAA1 or DSTYK or DCLK1 or CSNK1G2 or CDK7 or IRAK2 or CAMK1 or ROCK2 or ERN2 or STK26 or TAOK3 or SRPK2 or MAP3K7 or AMHR2 or CDK4 or ACVR1B or NEK3 or RPS6KC1 or CDK9 or PIM1 or RIPK1 or NEK1 or MAP2K5 or PAK6 or CDK15 or PRKG2 or BMPR1B or BMP2K or CDKL2 or ACVRL1 or MAP3K12 or TSSK4 or ULK3 or PDPK1 or MINK1 or CSNK1D or MAPK4 or HUNK or AKT1 or PLK4 or MAP3K6 or PRKACB or DYRK3 or MAP3K21 or CDC42BPA or CAMK2D or PLK2 or MYLK4 or TLK2 or CASK or TAF1 or PSKH2 or CAMK2G or PAK1 or ATM or CHEK1 or TAOK2 or LATS2 or CSNK1G3 or NEK7 or UHMK1 or CAMK4 or STK32B or PRKCA or LRRK1 or TNIK or TTN or CDK20 or MAPK13 or BUB1B or SMG1 or DYRK1A or PINK1 or PSKH1 or KALRN or PKN3 or BRSK1 or TAOK1 or SIK3 or NEK8 or RPS6KA4 or PRKAA2 or TSSK3 or MAPKAPK2 or HIPK1 or STK36 or NUAK2 or PRKCI or SNRK or PRKCD or STK17A or CDK5 or FASTK or PRKACG or WNK2 or MELK or STK32C or ILK or WEE1 or MAPK7 or PRKCB or PLK1 or CDK12 or DAPK3 or ULK4 or MAP4K2 or PBK or MLKL or MAP2K1 or CSNK1G1 or STK32A or BUB1 or MAP3K2 or SIK2 or CDK1 or DCLK2 or PRKCE or CDC42BPG or EIF2AK3 or TP53RK or MOS or OXSR1 or MAP3K11 or PLK3 or BRSK2 or ATR or RPS6KB2 or CLK2 or ULK1 or RPS6KA3 or TSSK6 or ERN1 or GAK or AURKB or CLK3 or CSNK1A1L or PAK2 or MAP3K15 or MAPK15 or LMTK1 or LIMK2 or CAMK1D or RIPK4 or TBK1 or CHEK2 or PRKX or IRAK1 or PRKD1 or SRPK3 or CDK10 or MAPK11 or PRKG1 or BCR or MAPK12 or PRKAR1B or SBK1 or LRRK2 or STK31 or PIK3R4 or WNK3 or DAPK1 or NEK5 or MAP3K5 or IRAK4 or PIM3 or TLK1 or STK39 or CDC42BPB or MAP3K3 or BMPR2 or WHR1 or CSNK2B or CDKL4 or TSSK2 or STK38L or TSSK1B or CSNK1E or WEE2 or CDK11B or CDK3 or PRKDC or IKBKE Closed in the default model.

21. MAR09578, EC 3.1.3.16
   H2O + phosphoprotein -> [protein] + H+ + Pi  (cytosol)
   Genes: (PPP3CA and PPP3R1) or (PPP2R1A and PPP2CA) or (PPP2CB and PPP2R1A and PPP2R2A) or PPP5C or PHLPP2 or CTDP1 or PPP2R3A or PPP2R2C or DUSP13B or DUSP12 or PHLPP1 or SSH1 or PPEF1 or PPM1F or CDKN3 or PPM1A or PPP3CB or DUSP3 or PTPMT1 or DUSP16 or EPM2A or DUSP22 or PPM1G or PPP6C or PPP1R3C or DUSP1 or DUSP4 or PPP3CC or RPAP2 or STYXL1 or DUSP9 or PPP1R1B or ILKAP or DUSP26 or PPP1R1A or PPP2R1B or PPM1B or DUSP5 or DUSP6 or SSH2 or DUSP10 or DUSP11 or CTDSP1 or CTDSPL or DUSP15 or PPP4C or PPP1R3A or PPEF2 or PPP2R2B or DUSP2 or DUSP23 or SSU72 or DUSP19 or PPM1K or DUSP7 or PPM1M or UBLCP1 or DUSP18 or PPP2R3B or PPM1D or PPP1CA or SSH3 or PPM1E or CTDSP2 or PPP1R2 or DUSP8 or PPP1CC or PPP3R2 or DUSP28 or DUSP29 or DUSP21 or STYXL2 or PPP1CB or PGAM5 or DUSP14 Closed in the default model.